Phenylalanine metabolism in Clostridioides difficile QCD 37x79
Subsystem of AGORA2 Clostridioides difficile QCD 37x79, a genome-scale metabolic model of Clostridioides difficile QCD 37x79, version 2.01. It holds 20 reactions and 20 genes.

reaction | equation | compartment | EC | gene rule | PMID
DDPA: 3-deoxy-D-arabino-heptulosonate 7-phosphate synthetase | D-Erythrose 4-phosphate + H2O + Phosphoenolpyruvate -> 2-Dehydro-3-deoxy-D-arabino-heptonate 7-phosphate + phosphate | cytosol | 4.1.2.15 | unknown genes and (AEC_RS02000000221000 or AEC_RS0210950) | -
DHQS: 3-dehydroquinate synthase | 2-Dehydro-3-deoxy-D-arabino-heptonate 7-phosphate -> 3-Dehydroquinate + phosphate | cytosol | 4.2.3.4 | AEC_RS0210955 or WP_009901020.1 | -
DHQTi: 3-dehydroquinate dehydratase, irreversible | 3-Dehydroquinate -> 3-Dehydroshikimate + H2O | cytosol | 4.2.1.10 | AEC_RS0212710 | -
SHK3Dr: shikimate dehydrogenase | 3-Dehydroshikimate + H+ + NADPH <-> NADP+ + Shikimate | cytosol | 1.1.1.25 | AEC_RS0210975 or AEC_RS0215150 or WP_009893714.1 or WP_009893312.1 | -
SHKK: shikimate kinase | ATP + Shikimate -> ADP + H+ + Shikimate 5-phosphate | cytosol | 2.7.1.71 | 479834.4.1311_1.peg | -
PSCVT: 3-phosphoshikimate 1-carboxyvinyltransferase | Phosphoenolpyruvate + Shikimate 5-phosphate <-> 5-O-(1-Carboxyvinyl)-3-phosphoshikimate + phosphate | cytosol | 2.5.1.19 | 479834.4.1307_6.peg | -
CHORS: chorismate synthase | 5-O-(1-Carboxyvinyl)-3-phosphoshikimate -> chorismate + phosphate | cytosol | 4.2.3.5 | 479834.4.1308.peg | -
CHORM: chorismate mutase | chorismate -> Prephenate | cytosol | 5.4.99.5 | 479834.4.1309_10_13.peg or 479834.4.314_10.peg | -
LARGNAT: L-arogenate:2-oxoglutarate aminotransferase | L-Arogenate + Oxaloacetate <-> L-aspartate + Prephenate | cytosol | 2.6.1.57 | 479834.4.1802_21_16.peg or 479834.4.1802_21_16.peg or 479834.4.2036_17.peg or 479834.4.2368_21_16.peg or 479834.4.2368_21_16.peg or 479834.4.944_20.peg | -
PPNDH: prephenate dehydratase | H+ + Prephenate -> CO2 + H2O + keto-phenylpyruvate | cytosol | 4.2.1.51 | 479834.4.1309_10_13.peg | -
IOR2: indolepyruvate ferredoxin oxidoreductase (phenylpyvurate) | CoA + Oxidized ferredoxin + H+ + keto-phenylpyruvate <-> CO2 + Reduced ferredoxin + phenylacetyl-CoA(4-) | cytosol | 1.2.7.8 | - | -
CINNMR: Cinnamate reductase | trans-Cinnamate + Reduced ferredoxin <-> Oxidized ferredoxin + Phenylpropanoate | cytosol | - | - | -
PACCOALr: phenylacetate-CoA ligase | ATP + CoA + phenylacetate <-> AMP + phenylacetyl-CoA(4-) + Diphosphate | cytosol | 6.2.1.30 | - | -
PHETA1: Phenylalanine Transaminase | 2-Oxoglutarate + L-phenylalanine <-> L-glutamate + keto-phenylpyruvate | cytosol | 2.6.1.1, 2.6.1.42, 2.6.1.5, 2.6.1.57, 2.6.1.58, 2.6.1.9 | 479834.4.1802_21_16.peg or 479834.4.1802_21_16.peg or 479834.4.2036_17.peg or 479834.4.2368_21_16.peg or 479834.4.2368_21_16.peg or 479834.4.944_20.peg | -
PHPDC: Phenylpyruvate decarboxylase | H+ + keto-phenylpyruvate -> CO2 + phenylacetaldehyde | cytosol | - | WP_009893631.1 | -
PLACOR: Phenyllactate oxidoreductase | NAD+ + Phenyllactate <-> H+ + NADH + keto-phenylpyruvate | cytosol | 1.1.1.222, 1.1.1.237 | - | -
HKNDDH: 2-hydroxy-6-ketonona-2,4-dienedioic acid hydrolase | H2O + 2-Hydroxy-6-oxonona-2,4-diene-1,9-dioate -> H+ + 2-Oxopent-4-enoate + Succinate | cytosol | 3.7.1.- | AEC_RS0218920 | -
HKNTDH: 2-hydroxy-6-ketononotrienedioate hydrolase | H2O + 2-hydroxy-6-ketononatrienedioate -> Fumarate + H+ + 2-Oxopent-4-enoate | cytosol | 3.7.1.14 | AEC_RS0218920 | -
PADCL: phenylacrylic acid decarboxylase | trans-4-coumarate + H+ <-> 4-Vinylphenol + CO2 | cytosol | - | WP_009893631.1 | -
PLACD: Phenyllactate dehydratase | Phenyllactate -> trans-Cinnamate + H2O | cytosol | - | - | -